A KEGG organism pathway
Organism: Burkholderia sp. PAMC 26561 (Prokaryotes > Bacteria > Betaproteobacteria > Burkholderia) (part 2 of 9)
Genes are placed on KEGG's reference pathway by orthology. The organism may not use every step.

Reaction sequence 7:
9) (R)-2,3-Dihydroxy-3-methylpentanoate <=> (S)-3-Methyl-2-oxopentanoic acid. (R)-2,3-Dihydroxy-3-methylpentanoate <=> (S)-3-Methyl-2-oxopentanoic acid + H2O (R05070, EC 4.2.1.9). Catalysed by dihydroxy-acid dehydratase: AXG89_09625, AXG89_40720.
10) (S)-3-Methyl-2-oxopentanoic acid <=> L-Isoleucine. L-Isoleucine + 2-Oxoglutarate <=> (S)-3-Methyl-2-oxopentanoic acid + L-Glutamate (R02199, EC 2.6.1.42). Catalysed by branched-chain amino acid aminotransferase: AXG89_08945.

Reaction sequence 8:
1) L-Glutamate <=> L-Glutamyl-tRNA(Glu). tRNA(Glu) + L-Glutamate + ATP <=> L-Glutamyl-tRNA(Glu) + Diphosphate + AMP (R05578, EC 6.1.1.17). Catalysed by glutamyl-tRNA synthetase: AXG89_11725.
2) L-Glutamyl-tRNA(Glu) <=> (S)-4-Amino-5-oxopentanoate. L-Glutamyl-tRNA(Glu) + NADPH + H+ <=> (S)-4-Amino-5-oxopentanoate + tRNA(Glu) + NADP+ (R04109, EC 1.2.1.70). Catalysed by glutamyl-tRNA reductase: AXG89_03745.
3) (S)-4-Amino-5-oxopentanoate <=> 5-Aminolevulinate. 5-Aminolevulinate <=> (S)-4-Amino-5-oxopentanoate (R02272, EC 5.4.3.8). Catalysed by glutamate-1-semialdehyde 2,1-aminomutase: AXG89_10335.
4) 5-Aminolevulinate <=> Porphobilinogen. 2 5-Aminolevulinate <=> Porphobilinogen + 2 H2O (R00036, EC 4.2.1.24). Catalysed by porphobilinogen synthase: AXG89_04210.
5) Porphobilinogen <=> Hydroxymethylbilane. 4 Porphobilinogen + H2O <=> Hydroxymethylbilane + 4 Ammonia (R00084, EC 2.5.1.61). Catalysed by hydroxymethylbilane synthase: AXG89_09830.
6) Hydroxymethylbilane <=> Uroporphyrinogen III. Hydroxymethylbilane <=> Uroporphyrinogen III + H2O (R03165, EC 4.2.1.75). Catalysed by uroporphyrinogen III methyltransferase / synthase: AXG89_09835.
7) Uroporphyrinogen III <=> Coproporphyrinogen III. Uroporphyrinogen III <=> Coproporphyrinogen III + 4 CO2 (R03197, EC 4.1.1.37). Catalysed by uroporphyrinogen decarboxylase: AXG89_05510.
8) Coproporphyrinogen III <=> Protoporphyrinogen IX. Coproporphyrinogen III + Oxygen <=> Protoporphyrinogen IX + 2 CO2 + 2 H2O (R03220, EC 1.3.3.3). Catalysed by coproporphyrinogen III oxidase: AXG89_10985. Alternatively: Coproporphyrinogen III + 2 S-Adenosyl-L-methionine <=> Protoporphyrinogen IX + 2 CO2 + 2 L-Methionine + 2 5'-Deoxyadenosine (R06895, EC 1.3.98.3). Catalysed by oxygen-independent coproporphyrinogen III oxidase: AXG89_10240.
9) Protoporphyrinogen IX <=> Protoporphyrin. Protoporphyrinogen IX + 3 Acceptor <=> Protoporphyrin + 3 Reduced acceptor (R12605, EC 1.3.99.-). Catalysed by protoporphyrinogen IX oxidase: AXG89_08520.
10) Protoporphyrin <=> Heme. Protoporphyrin + Fe2+ <=> Heme + 2 H+ (R00310, EC 4.98.1.1). Catalysed by protoporphyrin/coproporphyrin ferrochelatase: AXG89_08350.

Reaction sequence 9:
1) 5-Phospho-alpha-D-ribose 1-diphosphate <=> 1-(5-Phospho-D-ribosyl)-ATP. 1-(5-Phospho-D-ribosyl)-ATP + Diphosphate <=> ATP + 5-Phospho-alpha-D-ribose 1-diphosphate (R01071, EC 2.4.2.17). Catalysed by ATP phosphoribosyltransferase: hisG (AXG89_03980); ATP phosphoribosyltransferase regulatory subunit: hisZ (AXG89_14190).
2) 1-(5-Phospho-D-ribosyl)-ATP <=> Phosphoribosyl-AMP. 1-(5-Phospho-D-ribosyl)-ATP + H2O <=> Phosphoribosyl-AMP + Diphosphate (R04035, EC 3.6.1.31). Catalysed by phosphoribosyl-ATP pyrophosphohydrolase: AXG89_03935.
3) Phosphoribosyl-AMP <=> 5-(5-Phospho-D-ribosylaminoformimino)-1-(5-phosphoribosyl)-imidazole-4-carboxamide. Phosphoribosyl-AMP + H2O <=> 5-(5-Phospho-D-ribosylaminoformimino)-1-(5-phosphoribosyl)-imidazole-4-carboxamide (R04037, EC 3.5.4.19). Catalysed by phosphoribosyl-AMP cyclohydrolase: AXG89_03940.
4) 5-(5-Phospho-D-ribosylaminoformimino)-1-(5-phosphoribosyl)-imidazole-4-carboxamide <=> N-(5'-Phospho-D-1'-ribulosylformimino)-5-amino-1-(5''-phospho-D-ribosyl)-4-imidazolecarboxamide (R04640, EC 5.3.1.16). Catalysed by phosphoribosylformimino-5-aminoimidazole carboxamide ribotide isomerase: AXG89_03950.
5) N-(5'-Phospho-D-1'-ribulosylformimino)-5-amino-1-(5''-phospho-D-ribosyl)-4-imidazolecarboxamide <=> D-erythro-1-(Imidazol-4-yl)glycerol 3-phosphate. N-(5'-Phospho-D-1'-ribulosylformimino)-5-amino-1-(5''-phospho-D-ribosyl)-4-imidazolecarboxamide + L-Glutamine <=> D-erythro-1-(Imidazol-4-yl)glycerol 3-phosphate + 1-(5'-Phosphoribosyl)-5-amino-4-imidazolecarboxamide + L-Glutamate (R04558, EC 4.3.2.10). Catalysed by imidazole glycerol-phosphate synthase subunit HisF: AXG89_03945; imidazole glycerol-phosphate synthase subunit HisH: hisH (AXG89_03955).
6) D-erythro-1-(Imidazol-4-yl)glycerol 3-phosphate <=> 3-(Imidazol-4-yl)-2-oxopropyl phosphate. D-erythro-1-(Imidazol-4-yl)glycerol 3-phosphate <=> 3-(Imidazol-4-yl)-2-oxopropyl phosphate + H2O (R03457, EC 4.2.1.19). Catalysed by imidazoleglycerol-phosphate dehydratase: AXG89_03965.
7) 3-(Imidazol-4-yl)-2-oxopropyl phosphate <=> L-Histidinol phosphate. L-Histidinol phosphate + 2-Oxoglutarate <=> 3-(Imidazol-4-yl)-2-oxopropyl phosphate + L-Glutamate (R03243, EC 2.6.1.9). Catalysed by histidinol-phosphate aminotransferase: AXG89_01500, AXG89_03970, AXG89_07285, AXG89_13560.
8) L-Histidinol phosphate <=> L-Histidinol. L-Histidinol phosphate + H2O <=> L-Histidinol + Orthophosphate (R03013, EC 3.1.3.15). Catalysed by histidinol-phosphatase: AXG89_08405.
9) L-Histidinol <=> L-Histidinal. L-Histidinol + NAD+ <=> L-Histidinal + NADH + H+ (R03012, EC 1.1.1.23). Catalysed by histidinol dehydrogenase: AXG89_03975.
10) L-Histidinal <=> L-Histidine. L-Histidinal + H2O + NAD+ <=> L-Histidine + NADH + H+ (R01163, EC 1.1.1.23). Catalysed by histidinol dehydrogenase: AXG89_03975.

Reaction sequence 10:
1) L-Aspartate <=> 4-Phospho-L-aspartate. ATP + L-Aspartate <=> ADP + 4-Phospho-L-aspartate (R00480, EC 2.7.2.4). Catalysed by aspartate kinase: AXG89_11630.
2) 4-Phospho-L-aspartate <=> L-Aspartate 4-semialdehyde. L-Aspartate 4-semialdehyde + Orthophosphate + NADP+ <=> 4-Phospho-L-aspartate + NADPH + H+ (R02291, EC 1.2.1.11). Catalysed by aspartate-semialdehyde dehydrogenase: AXG89_20045.
3) L-Aspartate 4-semialdehyde <=> (2S,4S)-4-Hydroxy-2,3,4,5-tetrahydrodipicolinate. L-Aspartate 4-semialdehyde + Pyruvate <=> (2S,4S)-4-Hydroxy-2,3,4,5-tetrahydrodipicolinate + H2O (R10147, EC 4.3.3.7). Catalysed by 4-hydroxy-tetrahydrodipicolinate synthase: AXG89_11525, AXG89_36065, AXG89_37495, AXG89_37530, AXG89_40200, AXG89_41145.
4) (2S,4S)-4-Hydroxy-2,3,4,5-tetrahydrodipicolinate <=> 2,3,4,5-Tetrahydrodipicolinate. 2,3,4,5-Tetrahydrodipicolinate + NAD+ + H2O <=> (2S,4S)-4-Hydroxy-2,3,4,5-tetrahydrodipicolinate + NADH + H+ (R04198, EC 1.17.1.8). Catalysed by 4-hydroxy-tetrahydrodipicolinate reductase: AXG89_08485. Alternatively: 2,3,4,5-Tetrahydrodipicolinate + NADP+ + H2O <=> (2S,4S)-4-Hydroxy-2,3,4,5-tetrahydrodipicolinate + NADPH + H+ (R04199, EC 1.17.1.8). Catalysed by 4-hydroxy-tetrahydrodipicolinate reductase: AXG89_08485.
5) 2,3,4,5-Tetrahydrodipicolinate <=> N-Succinyl-2-L-amino-6-oxoheptanedioate. Succinyl-CoA + 2,3,4,5-Tetrahydrodipicolinate + H2O <=> CoA + N-Succinyl-2-L-amino-6-oxoheptanedioate (R04365, EC 2.3.1.117). Catalysed by 2,3,4,5-tetrahydropyridine-2,6-dicarboxylate N-succinyltransferase: AXG89_11895.
6) N-Succinyl-2-L-amino-6-oxoheptanedioate <=> N-Succinyl-LL-2,6-diaminoheptanedioate. N-Succinyl-LL-2,6-diaminoheptanedioate + 2-Oxoglutarate <=> N-Succinyl-2-L-amino-6-oxoheptanedioate + L-Glutamate (R04475, EC 2.6.1.17). Catalysed by acetylornithine/N-succinyldiaminopimelate aminotransferase: argD (AXG89_09480); N-succinyldiaminopimelate aminotransferase: AXG89_11900.
7) N-Succinyl-LL-2,6-diaminoheptanedioate <=> LL-2,6-Diaminoheptanedioate. N-Succinyl-LL-2,6-diaminoheptanedioate + H2O <=> Succinate + LL-2,6-Diaminoheptanedioate (R02734, EC 3.5.1.18). Catalysed by succinyl-diaminopimelate desuccinylase: AXG89_07525, AXG89_11885, AXG89_15575, AXG89_40160.
8) LL-2,6-Diaminoheptanedioate <=> meso-2,6-Diaminoheptanedioate (R02735, EC 5.1.1.7). Catalysed by diaminopimelate epimerase: AXG89_06230.
9) meso-2,6-Diaminoheptanedioate <=> L-Lysine. meso-2,6-Diaminoheptanedioate <=> L-Lysine + CO2 (R00451, EC 4.1.1.20). Catalysed by diaminopimelate decarboxylase: AXG89_04175, AXG89_37500.

Reaction sequence 11:
1) Cob(II)yrinate a,c diamide <=> Adenosyl cobyrinate a,c diamide. 2 ATP + 2 Cob(II)yrinate a,c diamide + [Reduced NADPH---hemoprotein reductase] <=> 2 Triphosphate + 2 Adenosyl cobyrinate a,c diamide + [Oxidized NADPH---hemoprotein reductase] (R12184, EC 2.5.1.17). Catalysed by cob(I)alamin adenosyltransferase: AXG89_08300; cob(I)alamin adenosyltransferase: AXG89_17315.
2) Adenosyl cobyrinate a,c diamide <=> Adenosyl cobyrinate hexaamide. Adenosyl cobyrinate a,c diamide + 4 L-Glutamine + 4 ATP + 4 H2O <=> Adenosyl cobyrinate hexaamide + 4 L-Glutamate + 4 Orthophosphate + 4 ADP (R05225, EC 6.3.5.10). Catalysed by adenosylcobyric acid synthase: AXG89_09715.
3) Adenosyl cobyrinate hexaamide <=> Adenosyl cobinamide. ATP + Adenosyl cobyrinate hexaamide + (R)-1-Aminopropan-2-ol <=> ADP + Orthophosphate + Adenosyl cobinamide (R07302, EC 6.3.1.10). Catalysed by cobalamin biosynthesis protein CobC: AXG89_09700; adenosylcobinamide-phosphate synthase: AXG89_01360, AXG89_09705.
4) Adenosyl cobinamide <=> Adenosyl cobinamide phosphate. Adenosyl cobinamide + ATP <=> Adenosyl cobinamide phosphate + ADP (R05221, EC 2.7.1.156). Catalysed by adenosylcobinamide kinase / adenosylcobinamide-phosphate guanylyltransferase: AXG89_09710. Alternatively: Adenosyl cobinamide + GTP <=> Adenosyl cobinamide phosphate + GDP (R06558, EC 2.7.1.156). Catalysed by adenosylcobinamide kinase / adenosylcobinamide-phosphate guanylyltransferase: AXG89_09710.
- Alternative to steps 3-4: Adenosyl cobyrinate hexaamide <=> Adenosyl cobinamide phosphate. Adenosyl cobyrinate hexaamide + D-1-Aminopropan-2-ol O-phosphate + ATP <=> Adenosyl cobinamide phosphate + ADP + Orthophosphate (R06529, EC 6.3.1.10). Catalysed by cobalamin biosynthesis protein CobC: AXG89_09700; adenosylcobinamide-phosphate synthase: AXG89_01360, AXG89_09705.
5) Adenosyl cobinamide phosphate <=> Adenosine-GDP-cobinamide. Adenosyl cobinamide phosphate + GTP <=> Adenosine-GDP-cobinamide + Diphosphate (R05222, EC 2.7.7.62). Catalysed by adenosylcobinamide kinase / adenosylcobinamide-phosphate guanylyltransferase: AXG89_09710.
6) New starting compound: Dimethylbenzimidazole <=> N1-(5-Phospho-alpha-D-ribosyl)-5,6-dimethylbenzimidazole. Nicotinate D-ribonucleotide + Dimethylbenzimidazole <=> Nicotinate + N1-(5-Phospho-alpha-D-ribosyl)-5,6-dimethylbenzimidazole + H+ (R04148, EC 2.4.2.21). Catalysed by nicotinate-nucleotide--dimethylbenzimidazole phosphoribosyltransferase: AXG89_09680.
7) N1-(5-Phospho-alpha-D-ribosyl)-5,6-dimethylbenzimidazole <=> alpha-Ribazole. N1-(5-Phospho-alpha-D-ribosyl)-5,6-dimethylbenzimidazole + H2O <=> alpha-Ribazole + Orthophosphate (R04594, EC 3.1.3.73). Catalysed by alpha-ribazole phosphatase: AXG89_09690.
8) Adenosine-GDP-cobinamide + alpha-Ribazole <=> Cobamide coenzyme. Cobamide coenzyme + GMP <=> Adenosine-GDP-cobinamide + alpha-Ribazole (R05223, EC 2.7.8.26). Catalysed by adenosylcobinamide-GDP ribazoletransferase: AXG89_09685.

Reaction sequence 12:
1) Oxaloacetate <=> Phosphoenolpyruvate. GTP + Oxaloacetate <=> GDP + Phosphoenolpyruvate + CO2 (R00431, EC 4.1.1.32). Catalysed by phosphoenolpyruvate carboxykinase (GTP): AXG89_06000. Alternatively: ITP + Oxaloacetate <=> IDP + Phosphoenolpyruvate + CO2 (R00726, EC 4.1.1.32). Catalysed by phosphoenolpyruvate carboxykinase (GTP): AXG89_06000.
2) Phosphoenolpyruvate <=> 2-Phospho-D-glycerate. 2-Phospho-D-glycerate <=> Phosphoenolpyruvate + H2O (R00658, EC 4.2.1.11). Catalysed by enolase 1/2/3: eno (AXG89_11465).
3) 2-Phospho-D-glycerate <=> 3-Phospho-D-glycerate (R01518, EC 5.4.2.11). Catalysed by 2,3-bisphosphoglycerate-dependent phosphoglycerate mutase: gpmA (AXG89_07075); 2,3-bisphosphoglycerate-dependent phosphoglycerate mutase: AXG89_08075.
4) 3-Phospho-D-glycerate <=> 3-Phospho-D-glyceroyl phosphate. ATP + 3-Phospho-D-glycerate <=> ADP + 3-Phospho-D-glyceroyl phosphate (R01512, EC 2.7.2.3). Catalysed by phosphoglycerate kinase: AXG89_08960.
5) 3-Phospho-D-glyceroyl phosphate <=> D-Glyceraldehyde 3-phosphate. D-Glyceraldehyde 3-phosphate + Orthophosphate + NAD+ <=> 3-Phospho-D-glyceroyl phosphate + NADH + H+ (R01061, EC 1.2.1.12). Catalysed by glyceraldehyde 3-phosphate dehydrogenase (phosphorylating): gapA (AXG89_08470).
6) D-Glyceraldehyde 3-phosphate <=> Glycerone phosphate (R01015, EC 5.3.1.1). Catalysed by triosephosphate isomerase (TIM): AXG89_00310.
7) Glycerone phosphate + D-Glyceraldehyde 3-phosphate <=> D-Fructose 1,6-bisphosphate. D-Fructose 1,6-bisphosphate <=> Glycerone phosphate + D-Glyceraldehyde 3-phosphate (R01068, EC 4.1.2.13). Catalysed by fructose-bisphosphate aldolase, class I: AXG89_34985; fructose-bisphosphate aldolase, class II: AXG89_08970.
8) D-Fructose 1,6-bisphosphate <=> D-Fructose 6-phosphate. D-Fructose 1,6-bisphosphate + H2O <=> D-Fructose 6-phosphate + Orthophosphate (R00762, EC 3.1.3.11). Catalysed by fructose-1,6-bisphosphatase I: AXG89_10125.

Reaction sequence 13:
1) Oxaloacetate + Propanoyl-CoA <=> 2-Methylcitrate. 2-Methylcitrate + CoA <=> Propanoyl-CoA + Oxaloacetate + H2O (R00931, EC 2.3.3.5). Catalysed by 2-methylcitrate synthase: AXG89_19950, AXG89_21695.
2) 2-Methylcitrate <=> 2-Methyl-trans-aconitate. 2-Methylcitrate <=> 2-Methyl-trans-aconitate + H2O (R11263, EC 4.2.1.117). Catalysed by 2-methylcitrate dehydratase (2-methyl-trans-aconitate forming): AXG89_22815, AXG89_26290.
3) 2-Methyl-trans-aconitate <=> (Z)-But-2-ene-1,2,3-tricarboxylate (R11264, EC 5.3.3.-). Catalysed by 2-methylaconitate isomerase: AXG89_17865, AXG89_22825, AXG89_26280, AXG89_28030.
- Alternative to steps 2-3: 2-Methylcitrate <=> (Z)-But-2-ene-1,2,3-tricarboxylate. 2-Methylcitrate <=> (Z)-But-2-ene-1,2,3-tricarboxylate + H2O (R04424, EC 4.2.1.79). Catalysed by 2-methylcitrate dehydratase: AXG89_13030, prpD (AXG89_19940), prpD (AXG89_21690).
4) (Z)-But-2-ene-1,2,3-tricarboxylate <=> (2S,3R)-3-Hydroxybutane-1,2,3-tricarboxylate. (2S,3R)-3-Hydroxybutane-1,2,3-tricarboxylate <=> (Z)-But-2-ene-1,2,3-tricarboxylate + H2O (R04425, EC 4.2.1.99). Catalysed by aconitate hydratase A / 2-methylisocitrate dehydratase: acnA, AXG89_22840, AXG89_32275.
5) (2S,3R)-3-Hydroxybutane-1,2,3-tricarboxylate <=> Succinate. (2S,3R)-3-Hydroxybutane-1,2,3-tricarboxylate <=> Pyruvate + Succinate (R00409, EC 4.1.3.30). Catalysed by isocitrate/methylisocitrate lyase: AXG89_11775; methylisocitrate lyase: prpB (AXG89_21700).
6) Succinate <=> Fumarate. Reaction R02164 (AXG89_19985, AXG89_25605, AXG89_27085, sdhB, AXG89_19975, AXG89_25615, AXG89_27075, AXG89_19980, AXG89_25610, AXG89_27080), as in step 8 of reaction sequence 6.
7) Fumarate <=> (S)-Malate. Reaction R01082 (AXG89_15430, AXG89_01275), as in step 9 of reaction sequence 6.
8) (S)-Malate <=> Oxaloacetate. Reaction R00342 (AXG89_19960), as in step 10 of reaction sequence 6.

Reaction sequence 14:
1) ADP <=> dADP. dADP + Thioredoxin disulfide + H2O <=> Thioredoxin + ADP (R02017, EC 1.17.4.1). Catalysed by ribonucleoside-diphosphate reductase alpha chain: AXG89_03265, AXG89_17395; ribonucleoside-diphosphate reductase beta chain: AXG89_03250.
2) dADP <=> dATP. ATP + dADP <=> ADP + dATP (R01137, EC 2.7.4.6). Catalysed by nucleoside-diphosphate kinase: AXG89_14255.
3) New starting compound: GDP <=> dGDP. dGDP + Thioredoxin disulfide + H2O <=> GDP + Thioredoxin (R02019, EC 1.17.4.1). Catalysed by ribonucleoside-diphosphate reductase alpha chain: AXG89_03265, AXG89_17395; ribonucleoside-diphosphate reductase beta chain: AXG89_03250.
4) dGDP <=> dGTP. ATP + dGDP <=> ADP + dGTP (R01857, EC 2.7.4.6). Catalysed by nucleoside-diphosphate kinase: AXG89_14255.
5) New starting compound: CDP <=> dCDP. dCDP + Thioredoxin disulfide + H2O <=> Thioredoxin + CDP (R02024, EC 1.17.4.1). Catalysed by ribonucleoside-diphosphate reductase alpha chain: AXG89_03265, AXG89_17395; ribonucleoside-diphosphate reductase beta chain: AXG89_03250.
6) dCDP <=> dCTP. ATP + dCDP <=> ADP + dCTP (R02326, EC 2.7.4.6). Catalysed by nucleoside-diphosphate kinase: AXG89_14255.
7) New starting compound: UDP <=> dUDP. dUDP + Thioredoxin disulfide + H2O <=> Thioredoxin + UDP (R02018, EC 1.17.4.1). Catalysed by ribonucleoside-diphosphate reductase alpha chain: AXG89_03265, AXG89_17395; ribonucleoside-diphosphate reductase beta chain: AXG89_03250.
8) dUDP <=> dUTP. ATP + dUDP <=> ADP + dUTP (R02331, EC 2.7.4.6). Catalysed by nucleoside-diphosphate kinase: AXG89_14255.

Reaction sequence 15:
1) Benzoate <=> (1R,6S)-1,6-Dihydroxycyclohexa-2,4-diene-1-carboxylate. Benzoate + NADH + H+ + Oxygen <=> (1R,6S)-1,6-Dihydroxycyclohexa-2,4-diene-1-carboxylate + NAD+ (R05621, EC 1.14.12.10). Catalysed by benzoate/toluate 1,2-dioxygenase subunit alpha: AXG89_16430; benzoate/toluate 1,2-dioxygenase subunit beta: AXG89_16425; benzoate/toluate 1,2-dioxygenase reductase component: AXG89_16420.
2) (1R,6S)-1,6-Dihydroxycyclohexa-2,4-diene-1-carboxylate <=> Catechol. (1R,6S)-1,6-Dihydroxycyclohexa-2,4-diene-1-carboxylate + NAD+ <=> Catechol + NADH + CO2 + H+ (R00813, EC 1.3.1.25). Catalysed by dihydroxycyclohexadiene carboxylate dehydrogenase: benD (AXG89_16415).
3) New starting compound: Toluate <=> cis-1,2-Dihydroxy-4-methylcyclohexa-3,5-diene-1-carboxylate. Toluate + Oxygen + NADH + H+ <=> cis-1,2-Dihydroxy-4-methylcyclohexa-3,5-diene-1-carboxylate + NAD+ (R05290, EC 1.14.12.-). Catalysed by benzoate/toluate 1,2-dioxygenase subunit alpha: AXG89_16430; benzoate/toluate 1,2-dioxygenase subunit beta: AXG89_16425; benzoate/toluate 1,2-dioxygenase reductase component: AXG89_16420.
4) cis-1,2-Dihydroxy-4-methylcyclohexa-3,5-diene-1-carboxylate <=> 4-Methylcatechol. cis-1,2-Dihydroxy-4-methylcyclohexa-3,5-diene-1-carboxylate + NAD+ <=> 4-Methylcatechol + CO2 + NADH + H+ (R05292, EC 1.3.1.67). Catalysed by dihydroxycyclohexadiene carboxylate dehydrogenase: benD.
5) New starting compound: o-Toluate <=> 1,2-Dihydroxy-6-methylcyclohexa-3,5-dienecarboxylate. o-Toluate + Oxygen + NADH + H+ <=> 1,2-Dihydroxy-6-methylcyclohexa-3,5-dienecarboxylate + NAD+ (R05428, EC 1.14.12.-). Catalysed by benzoate/toluate 1,2-dioxygenase subunit alpha: AXG89_16430; benzoate/toluate 1,2-dioxygenase subunit beta: AXG89_16425; benzoate/toluate 1,2-dioxygenase reductase component: AXG89_16420.
6) 1,2-Dihydroxy-6-methylcyclohexa-3,5-dienecarboxylate <=> 2,3-Dihydroxytoluene. 1,2-Dihydroxy-6-methylcyclohexa-3,5-dienecarboxylate + NAD+ <=> 2,3-Dihydroxytoluene + NADH + CO2 + H+ (R05314, EC 1.3.1.68). Catalysed by dihydroxycyclohexadiene carboxylate dehydrogenase: benD.
7) New starting compound: m-Methylbenzoate <=> 1,6-Dihydroxy-5-methylcyclohexa-2,4-dienecarboxylate. m-Methylbenzoate + NADH + Oxygen + H+ <=> 1,6-Dihydroxy-5-methylcyclohexa-2,4-dienecarboxylate + NAD+ (R05665, EC 1.14.12.-). Catalysed by benzoate/toluate 1,2-dioxygenase subunit alpha: AXG89_16430; benzoate/toluate 1,2-dioxygenase subunit beta: AXG89_16425; benzoate/toluate 1,2-dioxygenase reductase component: AXG89_16420.
8) 1,6-Dihydroxy-5-methylcyclohexa-2,4-dienecarboxylate <=> 2,3-Dihydroxytoluene. 1,6-Dihydroxy-5-methylcyclohexa-2,4-dienecarboxylate + NAD+ <=> 2,3-Dihydroxytoluene + CO2 + NADH + H+ (R05309, EC 1.3.1.-). Catalysed by dihydroxycyclohexadiene carboxylate dehydrogenase: benD.

Reaction sequence 16:
1) GTP <=> Formamidopyrimidine nucleoside triphosphate. Reaction R00428 (AXG89_18525, AXG89_20340), as in step 1 of reaction sequence 3.
2) Formamidopyrimidine nucleoside triphosphate <=> 2,5-Diaminopyrimidine nucleoside triphosphate. Reaction R05046 (AXG89_18525, AXG89_20340), as in step 2 of reaction sequence 3.
3) 2,5-Diaminopyrimidine nucleoside triphosphate <=> 2,5-Diamino-6-(5'-triphosphoryl-3',4'-trihydroxy-2'-oxopentyl)-amino-4-oxopyrimidine. Reaction R05048 (AXG89_18525, AXG89_20340), as in step 3 of reaction sequence 3.
4) 2,5-Diamino-6-(5'-triphosphoryl-3',4'-trihydroxy-2'-oxopentyl)-amino-4-oxopyrimidine <=> 7,8-Dihydroneopterin 3'-triphosphate. Reaction R04639 (AXG89_18525, AXG89_20340), as in step 4 of reaction sequence 3.
5) 7,8-Dihydroneopterin 3'-triphosphate <=> 6-Carboxy-5,6,7,8-tetrahydropterin. 7,8-Dihydroneopterin 3'-triphosphate + H2O <=> 6-Carboxy-5,6,7,8-tetrahydropterin + Acetaldehyde + Triphosphate (R09959, EC 4.1.2.50). Catalysed by 6-pyruvoyltetrahydropterin/6-carboxytetrahydropterin synthase: AXG89_06075.
6) 6-Carboxy-5,6,7,8-tetrahydropterin <=> 7-Carboxy-7-carbaguanine. 6-Carboxy-5,6,7,8-tetrahydropterin <=> 7-Carboxy-7-carbaguanine + Ammonia (R10002, EC 4.3.99.3). Catalysed by 7-carboxy-7-deazaguanine synthase: AXG89_06070.
7) 7-Carboxy-7-carbaguanine <=> 7-Cyano-7-carbaguanine. 2 ATP + Ammonia + 7-Carboxy-7-carbaguanine <=> 2 AMP + 2 Diphosphate + 7-Cyano-7-carbaguanine (R09978, EC 6.3.4.20). Catalysed by 7-cyano-7-deazaguanine synthase: AXG89_06065.
8) 7-Cyano-7-carbaguanine <=> 7-Aminomethyl-7-carbaguanine. 7-Aminomethyl-7-carbaguanine + 2 NADP+ <=> 7-Cyano-7-carbaguanine + 2 NADPH + 2 H+ (R07605, EC 1.7.1.13). Catalysed by 7-cyano-7-deazaguanine reductase: AXG89_07845.

Reaction sequence 17:
1) Phosphoenolpyruvate + D-Erythrose 4-phosphate <=> 2-Dehydro-3-deoxy-D-arabino-heptonate 7-phosphate. Phosphoenolpyruvate + D-Erythrose 4-phosphate + H2O <=> 2-Dehydro-3-deoxy-D-arabino-heptonate 7-phosphate + Orthophosphate (R01826, EC 2.5.1.54). Catalysed by 3-deoxy-7-phosphoheptulonate synthase: AXG89_08305, AXG89_18425.
2) 2-Dehydro-3-deoxy-D-arabino-heptonate 7-phosphate <=> 3-Dehydroquinate. 2-Dehydro-3-deoxy-D-arabino-heptonate 7-phosphate <=> 3-Dehydroquinate + Orthophosphate (R03083, EC 4.2.3.4). Catalysed by 3-dehydroquinate synthase: AXG89_04130.
3) 3-Dehydroquinate <=> 3-Dehydroshikimate. 3-Dehydroquinate <=> 3-Dehydroshikimate + H2O (R03084, EC 4.2.1.10). Catalysed by 3-dehydroquinate dehydratase II: AXG89_03205, AXG89_13505, AXG89_34775.
4) 3-Dehydroshikimate <=> Shikimate. Shikimate + NADP+ <=> 3-Dehydroshikimate + NADPH + H+ (R02413, EC 1.1.1.25). Catalysed by shikimate dehydrogenase: aroE (AXG89_03175).
5) Shikimate <=> Shikimate 3-phosphate. ATP + Shikimate <=> ADP + Shikimate 3-phosphate (R02412, EC 2.7.1.71). Catalysed by shikimate kinase: AXG89_04135.
6) Shikimate 3-phosphate <=> 5-O-(1-Carboxyvinyl)-3-phosphoshikimate. Phosphoenolpyruvate + Shikimate 3-phosphate <=> Orthophosphate + 5-O-(1-Carboxyvinyl)-3-phosphoshikimate (R03460, EC 2.5.1.19). Catalysed by 3-phosphoshikimate 1-carboxyvinyltransferase: AXG89_01490.
7) 5-O-(1-Carboxyvinyl)-3-phosphoshikimate <=> Chorismate. 5-O-(1-Carboxyvinyl)-3-phosphoshikimate <=> Chorismate + Orthophosphate (R01714, EC 4.2.3.5). Catalysed by chorismate synthase: AXG89_15155.

Reaction sequence 18:
1) Betaine <=> N,N-Dimethylglycine. Betaine + NADH + H+ + Oxygen <=> N,N-Dimethylglycine + NAD+ + Formaldehyde + H2O (R13016, EC 1.14.13.251). Catalysed by glycine betaine monooxygenase A: AXG89_19785; glycine betaine monooxygenase B: AXG89_19790, AXG89_37450.
2) N,N-Dimethylglycine <=> Sarcosine. N,N-Dimethylglycine + 2 Oxidized ferredoxin + H2O <=> Sarcosine + Formaldehyde + 2 Reduced ferredoxin + 2 H+ (R13028, EC 1.5.7.3). Catalysed by N,N-dimethylglycine/sarcosine dehydrogenase: AXG89_19765; N,N-dimethylglycine/sarcosine dehydrogenase ferredoxin subunit: AXG89_19770; N,N-dimethylglycine/sarcosine catabolism electron transfer flavoprotein subunit alpha: AXG89_19775; N,N-dimethylglycine/sarcosine catabolism electron transfer flavoprotein subunit beta: AXG89_19780.
3) Sarcosine <=> Glycine. Sarcosine + H2O + Oxygen <=> Glycine + Formaldehyde + Hydrogen peroxide (R00610, EC 1.5.3.1). Catalysed by sarcosine oxidase: AXG89_37025; sarcosine oxidase, subunit alpha: AXG89_19660; sarcosine oxidase, subunit beta: AXG89_19650; sarcosine oxidase, subunit delta: AXG89_19655; sarcosine oxidase, subunit gamma: AXG89_19665. Alternatively: Sarcosine + Tetrahydrofolate + Oxygen <=> Glycine + 5,10-Methylenetetrahydrofolate + Hydrogen peroxide (R12967, EC 1.5.3.24). Catalysed by sarcosine oxidase, subunit alpha: AXG89_19660; sarcosine oxidase, subunit beta: AXG89_19650; sarcosine oxidase, subunit delta: AXG89_19655; sarcosine oxidase, subunit gamma: AXG89_19665. Alternatively: Sarcosine + 2 Oxidized ferredoxin + H2O <=> Glycine + Formaldehyde + 2 Reduced ferredoxin + 2 H+ (R13029, EC 1.5.7.3). Catalysed by N,N-dimethylglycine/sarcosine dehydrogenase: AXG89_19765; N,N-dimethylglycine/sarcosine dehydrogenase ferredoxin subunit: AXG89_19770; N,N-dimethylglycine/sarcosine catabolism electron transfer flavoprotein subunit alpha: AXG89_19775; N,N-dimethylglycine/sarcosine catabolism electron transfer flavoprotein subunit beta: AXG89_19780.
4) Glycine <=> L-Serine. 5,10-Methylenetetrahydrofolate + Glycine + H2O <=> Tetrahydrofolate + L-Serine (R00945, EC 2.1.2.1). Catalysed by glycine hydroxymethyltransferase: glyA (AXG89_02995), glyA (AXG89_19750).
5) L-Serine <=> Pyruvate. L-Serine <=> Pyruvate + Ammonia (R00220, EC 4.3.1.17, 4.3.1.19). Catalysed by L-serine dehydratase: AXG89_05480, AXG89_19645; threonine dehydratase: AXG89_07855, AXG89_12700.

Reaction sequence 19:
1) D-Fructose 6-phosphate <=> D-Glucosamine 6-phosphate. L-Glutamine + D-Fructose 6-phosphate <=> L-Glutamate + D-Glucosamine 6-phosphate (R00768, EC 2.6.1.16). Catalysed by glutamine---fructose-6-phosphate transaminase (isomerizing): AXG89_05005, AXG89_07185.
2) D-Glucosamine 6-phosphate <=> alpha-D-Glucosamine 1-phosphate. alpha-D-Glucosamine 1-phosphate <=> D-Glucosamine 6-phosphate (R02060, EC 5.4.2.10). Catalysed by phosphoglucosamine mutase: glmM (AXG89_00805).
3) alpha-D-Glucosamine 1-phosphate <=> N-Acetyl-alpha-D-glucosamine 1-phosphate. Acetyl-CoA + alpha-D-Glucosamine 1-phosphate <=> CoA + N-Acetyl-alpha-D-glucosamine 1-phosphate (R05332, EC 2.3.1.157). Catalysed by bifunctional UDP-N-acetylglucosamine pyrophosphorylase / glucosamine-1-phosphate N-acetyltransferase: glmU (AXG89_05010).
4) N-Acetyl-alpha-D-glucosamine 1-phosphate <=> UDP-N-acetyl-alpha-D-glucosamine. UTP + N-Acetyl-alpha-D-glucosamine 1-phosphate <=> Diphosphate + UDP-N-acetyl-alpha-D-glucosamine (R00416, EC 2.7.7.23). Catalysed by bifunctional UDP-N-acetylglucosamine pyrophosphorylase / glucosamine-1-phosphate N-acetyltransferase: glmU.
5) UDP-N-acetyl-alpha-D-glucosamine <=> UDP-N-acetyl-3-(1-carboxyvinyl)-D-glucosamine. Phosphoenolpyruvate + UDP-N-acetyl-alpha-D-glucosamine <=> UDP-N-acetyl-3-(1-carboxyvinyl)-D-glucosamine + Orthophosphate (R00660, EC 2.5.1.7). Catalysed by UDP-N-acetylglucosamine 1-carboxyvinyltransferase: AXG89_03985, AXG89_38930.
6) UDP-N-acetyl-3-(1-carboxyvinyl)-D-glucosamine <=> UDP-N-acetylmuramate. UDP-N-acetylmuramate + NAD+ <=> UDP-N-acetyl-3-(1-carboxyvinyl)-D-glucosamine + NADH + H+ (R03191, EC 1.3.1.98). Catalysed by UDP-N-acetylmuramate dehydrogenase: AXG89_02835. Alternatively: UDP-N-acetylmuramate + NADP+ <=> UDP-N-acetyl-3-(1-carboxyvinyl)-D-glucosamine + NADPH + H+ (R03192, EC 1.3.1.98). Catalysed by UDP-N-acetylmuramate dehydrogenase: AXG89_02835.

Reaction sequence 20:
1) Chorismate <=> Anthranilate. Chorismate + Ammonia <=> Anthranilate + Pyruvate + H2O (R00985, EC 4.1.3.27). Catalysed by anthranilate synthase component I: AXG89_03660; anthranilate synthase component II: AXG89_03665. Alternatively: Chorismate + L-Glutamine <=> Anthranilate + Pyruvate + L-Glutamate (R00986, EC 4.1.3.27). Catalysed by anthranilate synthase component I: AXG89_03660; anthranilate synthase component II: AXG89_03665.
2) Anthranilate <=> N-(5-Phospho-D-ribosyl)anthranilate. N-(5-Phospho-D-ribosyl)anthranilate + Diphosphate <=> Anthranilate + 5-Phospho-alpha-D-ribose 1-diphosphate (R01073, EC 2.4.2.18). Catalysed by anthranilate phosphoribosyltransferase: trpD (AXG89_03670).
3) N-(5-Phospho-D-ribosyl)anthranilate <=> 1-(2-Carboxyphenylamino)-1-deoxy-D-ribulose 5-phosphate (R03509, EC 5.3.1.24). Catalysed by phosphoribosylanthranilate isomerase: AXG89_20060.
4) 1-(2-Carboxyphenylamino)-1-deoxy-D-ribulose 5-phosphate <=> Indoleglycerol phosphate. 1-(2-Carboxyphenylamino)-1-deoxy-D-ribulose 5-phosphate <=> Indoleglycerol phosphate + CO2 + H2O (R03508, EC 4.1.1.48). Catalysed by indole-3-glycerol phosphate synthase: trpC (AXG89_03675).
5) Indoleglycerol phosphate <=> L-Tryptophan. L-Serine + Indoleglycerol phosphate <=> L-Tryptophan + D-Glyceraldehyde 3-phosphate + H2O (R02722, EC 4.2.1.20). Catalysed by tryptophan synthase alpha chain: AXG89_20075; tryptophan synthase beta chain: AXG89_20065.

Reaction sequence 21:
1) L-Glutamate <=> N-Acetyl-L-glutamate. Acetyl-CoA + L-Glutamate <=> CoA + N-Acetyl-L-glutamate (R00259, EC 2.3.1.1). Catalysed by glutamate N-acetyltransferase / amino-acid N-acetyltransferase: argJ (AXG89_03465); amino-acid N-acetyltransferase: AXG89_11200; N-acetylglutamate synthase: AXG89_37275.
2) N-Acetyl-L-glutamate <=> N-Acetyl-L-glutamate 5-phosphate. ATP + N-Acetyl-L-glutamate <=> ADP + N-Acetyl-L-glutamate 5-phosphate (R02649, EC 2.7.2.8). Catalysed by acetylglutamate kinase: AXG89_06175.
3) N-Acetyl-L-glutamate 5-phosphate <=> N-Acetyl-L-glutamate 5-semialdehyde. N-Acetyl-L-glutamate 5-semialdehyde + Orthophosphate + NADP+ <=> N-Acetyl-L-glutamate 5-phosphate + NADPH + H+ (R03443, EC 1.2.1.38). Catalysed by N-acetyl-gamma-glutamyl-phosphate reductase: AXG89_04605, AXG89_39625.
4) N-Acetyl-L-glutamate 5-semialdehyde <=> N-Acetylornithine. N-Acetylornithine + 2-Oxoglutarate <=> N-Acetyl-L-glutamate 5-semialdehyde + L-Glutamate (R02283, EC 2.6.1.11). Catalysed by acetylornithine/N-succinyldiaminopimelate aminotransferase: argD.
5) N-Acetylornithine <=> L-Ornithine. N-Acetylornithine + H2O <=> Acetate + L-Ornithine (R00669, EC 3.5.1.16). Catalysed by acetylornithine deacetylase: AXG89_12710, AXG89_38895. Alternatively: N-Acetylornithine + L-Glutamate <=> L-Ornithine + N-Acetyl-L-glutamate (R02282, EC 2.3.1.35). Catalysed by glutamate N-acetyltransferase / amino-acid N-acetyltransferase: argJ.

Reaction sequence 22:
1) Uracil <=> 5,6-Dihydrouracil. 5,6-Dihydrouracil + NAD+ <=> Uracil + NADH + H+ (R00977, EC 1.3.1.1). Catalysed by dihydropyrimidine dehydrogenase (NAD+) subunit PreT: AXG89_21850; dihydropyrimidine dehydrogenase (NAD+) subunit PreA: AXG89_21855.
2) 5,6-Dihydrouracil <=> 3-Ureidopropionate. 5,6-Dihydrouracil + H2O <=> 3-Ureidopropionate (R02269, EC 3.5.2.2). Catalysed by dihydropyrimidinase: AXG89_21865, AXG89_40205.
3) 3-Ureidopropionate <=> beta-Alanine. 3-Ureidopropionate + H2O <=> beta-Alanine + CO2 + Ammonia (R00905, EC 3.5.1.6). Catalysed by beta-ureidopropionase / N-carbamoyl-L-amino-acid hydrolase: AXG89_07545, AXG89_16550, AXG89_21845, AXG89_35475.
4) New starting compound: Thymine <=> (R)-5,6-Dihydrothymine. (R)-5,6-Dihydrothymine + NAD+ <=> Thymine + NADH + H+ (R11026, EC 1.3.1.1). Catalysed by dihydropyrimidine dehydrogenase (NAD+) subunit PreT: AXG89_21850; dihydropyrimidine dehydrogenase (NAD+) subunit PreA: AXG89_21855.
5) (R)-5,6-Dihydrothymine <=> (R)-3-Ureidoisobutyrate. (R)-5,6-Dihydrothymine + H2O <=> (R)-3-Ureidoisobutyrate (R03055, EC 3.5.2.2). Catalysed by dihydropyrimidinase: AXG89_21865, AXG89_40205.
6) (R)-3-Ureidoisobutyrate <=> (R)-3-Amino-2-methylpropanoate. (R)-3-Ureidoisobutyrate + H2O <=> (R)-3-Amino-2-methylpropanoate + CO2 + Ammonia (R04666, EC 3.5.1.6). Catalysed by beta-ureidopropionase / N-carbamoyl-L-amino-acid hydrolase: AXG89_07545, AXG89_16550, AXG89_21845, AXG89_35475.

Reaction sequence 23:
1) L-Histidine <=> Urocanate. L-Histidine <=> Urocanate + Ammonia (R01168, EC 4.3.1.3). Catalysed by histidine ammonia-lyase: AXG89_13600, AXG89_32080.
2) Urocanate <=> 4-Imidazolone-5-propanoate. 4-Imidazolone-5-propanoate <=> Urocanate + H2O (R02914, EC 4.2.1.49). Catalysed by urocanate hydratase: AXG89_09395.
3) 4-Imidazolone-5-propanoate <=> N-Formimino-L-glutamate. 4-Imidazolone-5-propanoate + H2O <=> N-Formimino-L-glutamate (R02288, EC 3.5.2.7). Catalysed by imidazolonepropionase: AXG89_09405.

The pathway described above: Metabolic pathways - Burkholderia sp. PAMC 26561
KEGG pathway bum01100
